Tepidimicrobiaceae_MAG_09_testmultiplegenomes (TheMEMOLab/SalmonMicrobialGenomeAtlas_SMGA): Methionine and cysteine metabolism
Organism: an organism or community that the file does not name
14 reactions and 15 genes.

- S-Adenosyl-L-homocysteine + H2O <-> Adenosine + L-homocysteine in the cytosol. Adenosylhomocysteinase, no gene assigned.
- 5-Methyltetrahydrofolate + L-homocysteine <-> H+ + L-methionine + 5,6,7,8-Tetrahydrofolate in the cytosol. 5-MethyltetrahydrofolateL-homocysteine S-methyltransferase, encoded by Tepidimicrobiaceae_MAG_09__testmultiplegenomes.RAST.CDS.1058 or Tepidimicrobiaceae_MAG_09__testmultiplegenomes.RAST.CDS.1059.
- ATP + H2O + L-methionine -> S-Adenosyl-L-methionine + phosphate + Diphosphate in the cytosol. Methionine Adenosyltransferase (EC 2.5.1.6), encoded by Tepidimicrobiaceae_MAG_09__testmultiplegenomes.RAST.CDS.1342.
- H2O + L-methionine -> 2-Oxobutanoate + Methanethiol + Ammonium in the cytosol. methionine g lyase (EC 4.4.1.11), encoded by Tepidimicrobiaceae_MAG_09__testmultiplegenomes.RAST.CDS.2224.
- L-Methionine Sulfoxide + Reduced thioredoxin <-> H2O + L-methionine + Oxidized thioredoxin in the cytosol. L-methionine-S-oxide reductase, reversible, encoded by Tepidimicrobiaceae_MAG_09__testmultiplegenomes.RAST.CDS.1380 or Tepidimicrobiaceae_MAG_09__testmultiplegenomes.RAST.CDS.1115.
- O-Acetyl-L-serine + Reduced thioredoxin + thiosulfate(2-) <-> Acetate + L-cysteine + H+ + Sulfite + Oxidized thioredoxin in the cytosol. cysteine synthase (Thiosulfate), encoded by Tepidimicrobiaceae_MAG_09__testmultiplegenomes.RAST.CDS.1414.
- 2-Oxoglutarate + L-cysteine <-> L-glutamate + 3-mercaptopyruvate in the cytosol. Cysteine Transaminase (EC 2.6.1.1, 2.6.1.3), encoded by Tepidimicrobiaceae_MAG_09__testmultiplegenomes.RAST.CDS.1355 or Tepidimicrobiaceae_MAG_09__testmultiplegenomes.RAST.CDS.1693.
- L-cystathionine + H2O -> L-homocysteine + Ammonium + Pyruvate in the cytosol. cystathionine b-lyase (EC 4.4.1.8), encoded by Tepidimicrobiaceae_MAG_09__testmultiplegenomes.RAST.CDS.1646.
- L-methionine-R-sulfoxide + Reduced thioredoxin -> H2O + L-methionine + Oxidized thioredoxin in the cytosol. L-methionine-R-sulfoxide reductase (EC 1.8.4.14), encoded by Tepidimicrobiaceae_MAG_09__testmultiplegenomes.RAST.CDS.1115.
- Phosphoadenosine phosphosulfate + Reduced thioredoxin -> 2 H+ + adenosine 3,5-bismonophosphate(4-) + Sulfite + Oxidized thioredoxin in the cytosol. RE3009C, encoded by Tepidimicrobiaceae_MAG_09__testmultiplegenomes.RAST.CDS.1987.
- S-Ribosyl-L-homocysteine -> 4,5-dihydroxy-2,3-pentanedione + L-homocysteine in the cytosol. S-ribosylhomocysteine cleavage enzyme (EC 4.4.1.21), encoded by Tepidimicrobiaceae_MAG_09__testmultiplegenomes.RAST.CDS.1060.
- Acetyl-CoA + L-serine -> O-Acetyl-L-serine + CoA in the cytosol. Serine acetyltransferase (EC 2.3.1.30), encoded by Tepidimicrobiaceae_MAG_09__testmultiplegenomes.RAST.CDS.1413.
- O-Acetyl-L-serine + Hydrogen sulfide -> Acetate + L-cysteine + H+ in the cytosol. cysteine synthase (EC 2.5.1.47, 2.5.1.65), encoded by Tepidimicrobiaceae_MAG_09__testmultiplegenomes.RAST.CDS.1414.
- L-serine -> Ammonium + Pyruvate in the cytosol. L-Serine Ammonia-Lyase Ec:4.3.1.17, encoded by Tepidimicrobiaceae_MAG_09__testmultiplegenomes.RAST.CDS.2136 and Tepidimicrobiaceae_MAG_09__testmultiplegenomes.RAST.CDS.2137.